tryptophan synthesis in Arabidopsis thaliana
Subsystem of Arnold2014_M_Cntl (HAHerrmann/FluxSamplingCol0Fum2), a genome-scale metabolic model of Arabidopsis thaliana. It holds 6 reactions and 15 genes.

1. ANT synthase, EC 4.1.3.27
   Chorismate + Glutamine => Anthranilate + Pyruvate + H+, proton + Glutamate  (chloroplast)
   Genes: 2*(AT1G24807) and 2*(AT3G55870 or ASA1 [AT5G05730] or ASA2 [AT2G29690])

2. ANT PR-transferase, EC 2.4.2.18
   Anthranilate + 5-Phosphoribosyl 1-pyrophosphate => H+, proton + Diphosphate, Pyrophosphate + 5-Phosphoribosyl-anthranilate  (chloroplast)
   Genes: TRP1 [AT5G17990]

3. Ind-GP synthase, EC 4.1.1.48
   H+, proton + 1-(2-Carboxyphenylamino)-1-deoxy-D-ribulose 5-phosphate => CO2, carbon dioxide + Indole-glycerol 3-phosphate + H2O, water  (chloroplast)
   Genes: AT5G48220 or AT2G04400

4. Ind-GP lyase, EC 4.1.2.8
   Indole-glycerol 3-phosphate => Glyceraldehyde 3-phosphate + Indole  (chloroplast)
   Genes: TSA1 [AT3G54640] or AT4G02610

5. Trp synthase, EC 4.2.1.20, 4.2.1.222
   Indole + Serine => H2O, water + Tryptophan  (chloroplast)
   Genes: TSA1 [AT3G54640] and (TSB2 [AT4G27070] or TSB1 [AT5G54810])

6. PR-ANT isomerase, EC 5.3.1.24
   5-Phosphoribosyl-anthranilate => 1-(2-Carboxyphenylamino)-1-deoxy-D-ribulose 5-phosphate  (chloroplast)
   Genes: PAI2 [AT5G05590] or PAI3 [AT1G29410] or PAI1 [AT1G07780]

Genes: 2*, AT1G24807, AT3G55870, ASA1, ASA2, TRP1, PAI2, PAI3, PAI1, AT5G48220, AT2G04400, TSA1, AT4G02610, TSB2, TSB1